One subsystem of Heriocheircanceri (maureencarey/paradigm), a genome-scale metabolic model of an organism or community that the file does not name: 4 reactions and 3 genes.
The model file names no subsystems; reactions are grouped by the subsystem or pathway that their identifiers have in BiGG, VMH, KEGG or MetaCyc, so a group may be only a fragment of its pathway.

reaction | equation | compartment | EC | gene rule | PMID
GRTT2 | 3-hydroxy-geranyl diphsophate + Isopentenyl diphosphate -> 3-hydroxy-farnesyl diphosphate + Diphosphate | cytosol | - | A0H76_1068-t39_1-p1 | -
FRTT2 | 3-hydroxy-farnesyl diphosphate + Isopentenyl diphosphate -> 3-hydroxy-geranylgeranyl diphosphate + Diphosphate | cytosol | - | A0H76_1068-t39_1-p1 | -
CDP-Diacylglycerol synthetase (Saureus) | CTP + H+ + 0.02 Phosphatidate (Saureus) -> 0.02 CDPdiacylglycerol (Saureus) + Diphosphate | cytosol | - | A0H76_893-t39_1-p1 | -
AGAID | N-Acetyl-D-glucosaminyl archaetidylinositol + H2O -> Acetate + Glucosaminyl archaetidyl-myo-inositol | cytosol | - | A0H76_994-t39_1-p1 | -

Subsystem: Lipid & Cell Wall Metabolism